A KEGG organism pathway
Organism: Francisella tularensis subsp. holarctica OSU18 (Prokaryotes > Bacteria > other Gammaproteobacteria > Francisella)
Genes are placed on KEGG's reference pathway by orthology. The organism may not use every step.

[Reaction sequence 1 (genes listed for only part of it)]
1) GTP => Formamidopyrimidine nucleoside triphosphate. GTP + H2O <=> Formamidopyrimidine nucleoside triphosphate (R00428, EC 3.5.4.16). Catalysed by GTP cyclohydrolase IA: folE (FTH_1230).
2) Formamidopyrimidine nucleoside triphosphate => 2,5-Diaminopyrimidine nucleoside triphosphate. Formamidopyrimidine nucleoside triphosphate + H2O <=> 2,5-Diaminopyrimidine nucleoside triphosphate + Formate (R05046, EC 3.5.4.16). Catalysed by GTP cyclohydrolase IA: folE.
3) 2,5-Diaminopyrimidine nucleoside triphosphate <=> 2,5-Diamino-6-(5'-triphosphoryl-3',4'-trihydroxy-2'-oxopentyl)-amino-4-oxopyrimidine (R05048, EC 3.5.4.16). Catalysed by GTP cyclohydrolase IA: folE.
4) 2,5-Diamino-6-(5'-triphosphoryl-3',4'-trihydroxy-2'-oxopentyl)-amino-4-oxopyrimidine => 7,8-Dihydroneopterin 3'-triphosphate. 7,8-Dihydroneopterin 3'-triphosphate + H2O <=> 2,5-Diamino-6-(5'-triphosphoryl-3',4'-trihydroxy-2'-oxopentyl)-amino-4-oxopyrimidine (R04639, EC 3.5.4.16). Catalysed by GTP cyclohydrolase IA: folE.
5) 7,8-Dihydroneopterin 3'-triphosphate => Dihydroneopterin phosphate. Reaction R04638. No gene is listed for this step.
6) Dihydroneopterin phosphate => 7,8-Dihydroneopterin. Reaction R04621. No gene is listed for this step.
7) 7,8-Dihydroneopterin => 6-(Hydroxymethyl)-7,8-dihydropterin. 7,8-Dihydroneopterin <=> Glycolaldehyde + 6-(Hydroxymethyl)-7,8-dihydropterin (R03504, EC 4.1.2.25). Catalysed by 7,8-dihydroneopterin aldolase/epimerase/oxygenase: folB (FTH_1239).
8) 6-(Hydroxymethyl)-7,8-dihydropterin => 6-Hydroxymethyl-7,8-dihydropterin diphosphate. ATP + 6-(Hydroxymethyl)-7,8-dihydropterin <=> AMP + 6-Hydroxymethyl-7,8-dihydropterin diphosphate (R03503, EC 2.7.6.3). Catalysed by 2-amino-4-hydroxy-6-hydroxymethyldihydropteridine diphosphokinase / dihydropteroate synthase: folK_folP (FTH_1240).
9) From the product of step 7: 6-(Hydroxymethyl)-7,8-dihydropterin => Dihydropteroate. 6-(Hydroxymethyl)-7,8-dihydropterin + 4-Aminobenzoate <=> Dihydropteroate + H2O (R03066, EC 2.5.1.15). Catalysed by 2-amino-4-hydroxy-6-hydroxymethyldihydropteridine diphosphokinase / dihydropteroate synthase: folK_folP.
10) From the product of step 8: 6-Hydroxymethyl-7,8-dihydropterin diphosphate => Dihydropteroate. 6-Hydroxymethyl-7,8-dihydropterin diphosphate + 4-Aminobenzoate <=> Diphosphate + Dihydropteroate (R03067, EC 2.5.1.15). Catalysed by 2-amino-4-hydroxy-6-hydroxymethyldihydropteridine diphosphokinase / dihydropteroate synthase: folK_folP.
11) Dihydropteroate => Dihydrofolate. ATP + Dihydropteroate + L-Glutamate <=> ADP + Orthophosphate + Dihydrofolate (R02237, EC 6.3.2.12, 6.3.2.17). Catalysed by dihydrofolate synthase / folylpolyglutamate synthase: folC (FTH_1280).
12) Dihydrofolate <=> Tetrahydrofolate. Tetrahydrofolate + NAD+ <=> Dihydrofolate + NADH + H+ (R00936, EC 1.5.1.3). Catalysed by dihydrofolate reductase: folA (FTH_0218). Alternatively: Tetrahydrofolate + NADP+ <=> Dihydrofolate + NADPH + H+ (R00939, EC 1.5.1.3). Catalysed by dihydrofolate reductase: folA.

[Further reactions]
GTP => 2,5-Diamino-6-(5-phospho-D-ribosylamino)pyrimidin-4(3H)-one. GTP + 4 H2O <=> Formate + 2,5-Diamino-6-(5-phospho-D-ribosylamino)pyrimidin-4(3H)-one + 2 Orthophosphate (R00425, EC 3.5.4.25). Catalysed by 3,4-dihydroxy 2-butanone 4-phosphate synthase / GTP cyclohydrolase II: ribA (FTH_0072).
7,8-Dihydroneopterin => 7,8-Dihydroxanthopterin. 7,8-Dihydroneopterin + Oxygen <=> 7,8-Dihydroxanthopterin + Formate + Glycolaldehyde (R11037, EC 1.13.11.81). Catalysed by 7,8-dihydroneopterin aldolase/epimerase/oxygenase: folB.
7,8-Dihydroneopterin <=> 7,8-Dihydromonapterin (R11073, EC 5.1.99.8). Catalysed by 7,8-dihydroneopterin aldolase/epimerase/oxygenase: folB.
Dihydrofolate <=> Folate. Dihydrofolate + NAD+ <=> Folate + NADH + H+ (R02235, EC 1.5.1.3). Catalysed by dihydrofolate reductase: folA.
Folate => Tetrahydrofolate. Tetrahydrofolate + 2 NAD+ <=> Folate + 2 NADH + 2 H+ (R00937, EC 1.5.1.3). Catalysed by dihydrofolate reductase: folA.
Tetrahydrofolate <=> THF-L-glutamate. ATP + Tetrahydrofolate + L-Glutamate <=> ADP + Orthophosphate + THF-L-glutamate (R00942, EC 6.3.2.17). Catalysed by dihydrofolate synthase / folylpolyglutamate synthase: folC.
Folate => Tetrahydrofolate. Tetrahydrofolate + 2 NADP+ <=> Folate + 2 NADPH + 2 H+ (R00940, EC 1.5.1.3). Catalysed by dihydrofolate reductase: folA.
Dihydrofolate <=> Folate. Dihydrofolate + NADP+ <=> Folate + NADPH + H+ (R02236, EC 1.5.1.3). Catalysed by dihydrofolate reductase: folA.
7,8-Dihydrobiopterin => Tetrahydrobiopterin. Tetrahydrobiopterin + NADP+ <=> 7,8-Dihydrobiopterin + NADPH + H+ (R11765, EC 1.5.1.3). Catalysed by dihydrofolate reductase: folA.
Chorismate => 4-Amino-4-deoxychorismate. Chorismate + L-Glutamine <=> 4-Amino-4-deoxychorismate + L-Glutamate (R01716, EC 2.6.1.85). Catalysed by para-aminobenzoate synthetase / 4-amino-4-deoxychorismate lyase: trpE1 (FTH_1237).
4-Amino-4-deoxychorismate => 4-Aminobenzoate. 4-Amino-4-deoxychorismate <=> 4-Aminobenzoate + Pyruvate (R05553, EC 4.1.3.38). Catalysed by para-aminobenzoate synthetase / 4-amino-4-deoxychorismate lyase: trpE1.
THF-polyglutamate <=> THF-polyglutamate. ATP + THF-polyglutamate(n) + L-Glutamate <=> ADP + Orthophosphate + THF-polyglutamate(n+1) (R04241, EC 6.3.2.17). Catalysed by dihydrofolate synthase / folylpolyglutamate synthase: folC.

[Compounds on the reference map, across all species]
GTP; Tetrahydrofolate; 5-Phospho-alpha-D-ribose 1-diphosphate; 4-Hydroxybenzoate; Chorismate; Glycolaldehyde; Dihydrobiopterin; Tetrahydrobiopterin; Dihydrofolate; Folate; 4-Aminobenzoate; Sepiapterin; Dihydropteroate; 5,6,7,8-Tetrahydromethanopterin; 6-(Hydroxymethyl)-7,8-dihydropterin; 2,5-Diamino-6-(5-phospho-D-ribosylamino)pyrimidin-4(3H)-one; Pyrimidodiazepine; 7,8-Dihydrobiopterin; THF-polyglutamate; 6-Pyruvoyltetrahydropterin; 6-Lactoyl-5,6,7,8-tetrahydropterin; 6-Hydroxymethyl-7,8-dihydropterin diphosphate; 7,8-Dihydroneopterin; 7,8-Dihydroneopterin 3'-triphosphate; Formamidopyrimidine nucleoside triphosphate; 2,5-Diaminopyrimidine nucleoside triphosphate; Molybdopterin; Dihydroneopterin phosphate; Neopterin; 7,8-Dihydromethanopterin; 2,5-Diamino-6-(5'-triphosphoryl-3',4'-trihydroxy-2'-oxopentyl)-amino-4-oxopyrimidine; Biopterin; THF-L-glutamate; 4-Amino-4-deoxychorismate; 4a-Hydroxytetrahydrobiopterin; 7-Cyano-7-carbaguanine; 7-Aminomethyl-7-carbaguanine; Molybdoenzyme molybdenum cofactor; Precursor Z; Tetrahydrosarcinapterin; Adenylated molybdopterin; Guanylyl molybdenum cofactor; 6-Carboxy-5,6,7,8-tetrahydropterin; 7-Carboxy-7-carbaguanine; L-threo-Tetrahydrobiopterin; 4-(beta-D-Ribofuranosyl)aniline 5'-phosphate; N-[(7,8-Dihydropterin-6-yl)methyl]-4-(beta-D-ribofuranosyl)aniline 5'-phosphate; 7,8-Dihydroneopterin 2'-phosphate; 7,8-Dihydroneopterin 2',3'-cyclic phosphate; 5,6,7,8-Tetrahydromonapterin; 7,8-Dihydromonapterin; 7,8-Dihydroxanthopterin; 7,8-Dihydromonapterin 3'-triphosphate; 4-(beta-D-Ribofuranosyl)phenol 5'-phosphate; (8S)-3',8-Cyclo-7,8-dihydroguanosine 5'-triphosphate; Cytidylyl molybdenum cofactor; Thio-molybdenum cofactor; 6-(1'-Hydroxy-2'-oxopropyl)-tetrahydropterin

The pathway described above: Folate biosynthesis - Francisella tularensis subsp. holarctica OSU18
KEGG pathway fth00790
Class: Metabolism > Metabolism of cofactors and vitamins

[Related pathways]
Purine metabolism; Benzoate degradation; Phenylalanine, tyrosine and tryptophan biosynthesis; One carbon pool by folate; Methane metabolism
